One subsystem of Published model iJN746, a genome-scale metabolic model of Pseudomonas putida KT2440: 12 reactions and 15 genes.
The model file names no subsystems; reactions are grouped by the subsystem or pathway that their identifiers have in BiGG, VMH, KEGG or MetaCyc, so a group may be only a fragment of its pathway.

reaction | equation | compartment | EC | gene rule | PMID
3-oxoadipate transport (e) | 3-Oxoadipate [extraorganism] ⇌ 3-Oxoadipate [periplasm] | several | - | - | -
3-oxoadipate MFS transporter | 3-Oxoadipate [periplasm] + H+ [periplasm] ⇌ 3-Oxoadipate [cytosol] + H+ [cytosol] | several | - | PP_1378 | -
Protocatechuate outher membrane transport | 3,4-Dihydroxybenzoate [extraorganism] ⇌ 3,4-Dihydroxybenzoate [periplasm] | several | - | PP_1382 | -
3,4-dihidroxy benzoate reversible trasporter via proton symport. | 3,4-Dihydroxybenzoate [periplasm] + H+ [periplasm] ⇌ 3,4-Dihydroxybenzoate [cytosol] + H+ [cytosol] | several | - | PP_1376 | -
acetate transport in via proton symport | Acetate [periplasm] + H+ [periplasm] → Acetate [cytosol] + H+ [cytosol] | several | - | PP_1188 | -
Choline sulfate transport difusion | Choline sulfate [extraorganism] ⇌ Choline sulfate [periplasm] | several | - | PP_1654 | -
iron (II) transport via ABC system | ATP [cytosol] + Fe2+ [extraorganism] + H2O [cytosol] → ADP [cytosol] + Fe2+ [cytosol] + H+ [cytosol] + Phosphate [cytosol] | several | - | PP_1078 and PP_4882 and PP_4881 | -
iron (II) transport | Fe2+ [extraorganism] ⇌ Fe2+ [cytosol] | several | - | - | -
D-fructose transport via PEP:Pyr PTS | D-Fructose [extraorganism] + Phosphoenolpyruvate [cytosol] → D-Fructose 1-phosphate [cytosol] + Pyruvate [cytosol] | several | - | PP_0793 and PP_0795 | -
glycine transport via ABC system | ATP [cytosol] + Glycine [periplasm] + H2O [cytosol] ⇌ ADP [cytosol] + Glycine [cytosol] + H+ [cytosol] + Phosphate [cytosol] | several | - | PP_1299 and PP_1297 and PP_1298 and PP_1300 | -
Quinate transport via diffusion (extracellular to periplasm) | Quinate [extraorganism] ⇌ Quinate [periplasm] | several | - | PP_3570 | -
4-hydroxy benzoate reversible transport via proton symport (periplasm) | 4-Hydroxybenzoate [periplasm] + H+ [periplasm] ⇌ 4-Hydroxybenzoate [cytosol] + H+ [cytosol] | several | - | PP_1376 | -

Genes: PP_1378, PP_1376, PP_1382, PP_1188, PP_1654, PP_1078, PP_4882, PP_4881, PP_0793, PP_0795, PP_1299, PP_1297, PP_1298, PP_1300, PP_3570

Subsystem: Transport